One subsystem of ecModel (SysBioChalmers/EnzymeConstrained_humanModels), a genome-scale metabolic model of Homo sapiens: 2170 reactions and 201 genes (part 2 of 11).

- 2.0276e-07 prot_P0CG30 [extracellular] + pmet_HMR_1120 [mitochondria] → 12-oxo-c-LTB3 [mitochondria]. (No6), encoded by GSTT2B.
- 2.0276e-07 prot_P09488 [extracellular] + pmet_HMR_1120 [mitochondria] → 12-oxo-c-LTB3 [mitochondria]. (No7), encoded by GSTM1.
- 2.0276e-07 prot_P46439 [extracellular] + pmet_HMR_1120 [mitochondria] → 12-oxo-c-LTB3 [mitochondria]. (No8), encoded by GSTM5.
- 2.0276e-07 prot_P21266 [extracellular] + pmet_HMR_1120 [mitochondria] → 12-oxo-c-LTB3 [mitochondria]. (No9), encoded by GSTM3.
- 2.0276e-07 prot_O14880 [extracellular] + pmet_HMR_1120 [mitochondria] → 12-oxo-c-LTB3 [mitochondria]. (No10), encoded by MGST3.
- 3.7037e-06 prot_O14684 [extracellular] + pmet_HMR_1120 [mitochondria] → 12-oxo-c-LTB3 [mitochondria]. (No11), encoded by PTGES.
- 2.0276e-07 prot_P78417 [extracellular] + pmet_HMR_1120 [mitochondria] → 12-oxo-c-LTB3 [mitochondria]. (No12), encoded by GSTO1.
- 2.0276e-07 prot_O60760 [extracellular] + pmet_HMR_1120 [mitochondria] → 12-oxo-c-LTB3 [mitochondria]. (No13), encoded by HPGDS.
- 2.0276e-07 prot_Q03013 [extracellular] + pmet_HMR_1120 [mitochondria] → 12-oxo-c-LTB3 [mitochondria]. (No14), encoded by GSTM4.
- 2.0276e-07 prot_O15217 [extracellular] + pmet_HMR_1120 [mitochondria] → 12-oxo-c-LTB3 [mitochondria]. (No15), encoded by GSTA4.
- 2.0276e-07 prot_Q16772 [extracellular] + pmet_HMR_1120 [mitochondria] → 12-oxo-c-LTB3 [mitochondria]. (No16), encoded by GSTA3.
- 2.0276e-07 prot_Q7RTV2 [extracellular] + pmet_HMR_1120 [mitochondria] → 12-oxo-c-LTB3 [mitochondria]. (No17), encoded by GSTA5.
- 2.0276e-07 prot_Q9Y2Q3 [extracellular] + pmet_HMR_1120 [mitochondria] → 12-oxo-c-LTB3 [mitochondria]. (No18), encoded by GSTK1.
- 2.0276e-07 prot_P28161 [extracellular] + pmet_HMR_1120 [mitochondria] → 12-oxo-c-LTB3 [mitochondria]. (No19), encoded by GSTM2.
- 2.0276e-07 prot_P08263 [extracellular] + pmet_HMR_1120 [mitochondria] → 12-oxo-c-LTB3 [mitochondria]. (No20), encoded by GSTA1.
- 2.0276e-07 prot_P09210 [extracellular] + pmet_HMR_1120 [mitochondria] → 12-oxo-c-LTB3 [mitochondria]. (No21), encoded by GSTA2.
- 1.1292e-06 prot_P16152 [extracellular] + pmet_HMR_1101 [mitochondria] → 12-keto-LTB4 [mitochondria] + H+ [mitochondria] + NADH [mitochondria]. (No2), encoded by CBR1.
- 1.1292e-06 prot_O75828 [extracellular] + pmet_HMR_1101 [mitochondria] → 12-keto-LTB4 [mitochondria] + H+ [mitochondria] + NADH [mitochondria]. (No3), encoded by CBR3.
- leukotriene B4 + NADP+ → pmet_HMR_1102 in the mitochondria. (arm), encoded by DHRS4 or CBR1 or CBR3.
- 1.1431e-06 prot_Q9BTZ2 [extracellular] + pmet_HMR_1102 [mitochondria] → 12-keto-LTB4 [mitochondria] + H+ [mitochondria] + NADPH [mitochondria]. (No1), encoded by DHRS4.
- 1.1431e-06 prot_P16152 [extracellular] + pmet_HMR_1102 [mitochondria] → 12-keto-LTB4 [mitochondria] + H+ [mitochondria] + NADPH [mitochondria]. (No2), encoded by CBR1.
- 1.1431e-06 prot_O75828 [extracellular] + pmet_HMR_1102 [mitochondria] → 12-keto-LTB4 [mitochondria] + H+ [mitochondria] + NADPH [mitochondria]. (No3), encoded by CBR3.
- leukotriene B4 + NAD+ → pmet_HMR_1103 in the endoplasmic reticulum. (arm), encoded by DHRS4 or CBR1 or CBR3.
- 1.1292e-06 prot_Q9BTZ2 [extracellular] + pmet_HMR_1103 [endoplasmic reticulum] → 12-keto-LTB4 [endoplasmic reticulum] + H+ [endoplasmic reticulum] + NADH [endoplasmic reticulum]. (No1), encoded by DHRS4.
- 12-keto-LTB4 + H+ + NADPH + O2 → pmet_HMR_1108 in the endoplasmic reticulum. (arm), encoded by CYP4F11 or CYP4F22 or CYP4F2 or CYP4F8 or CYP4F3.
- 0.0006065 prot_Q9HBI6 [extracellular] + pmet_HMR_1108 [endoplasmic reticulum] → 12-oxo-20-hydroxy-LTB4 [endoplasmic reticulum] + H2O [endoplasmic reticulum] + NADP+ [endoplasmic reticulum]. (No1), encoded by CYP4F11.
- 12-oxo-20-hydroxy-LTB4 + H+ + NADPH + O2 → pmet_HMR_1110 in the endoplasmic reticulum. (arm), encoded by CYP4F11 or CYP4F22 or CYP4F2 or CYP4F8 or CYP4F3.
- 0.0006065 prot_Q9HBI6 [extracellular] + pmet_HMR_1110 [endoplasmic reticulum] → 12-oxo-20-dihydroxy-LTB4 [endoplasmic reticulum] + H2O [endoplasmic reticulum] + NADP+ [endoplasmic reticulum]. (No1), encoded by CYP4F11.
- 12-oxo-20-dihydroxy-LTB4 + H+ + NADPH + O2 → pmet_HMR_1112 in the endoplasmic reticulum. (arm), encoded by CYP4F11 or CYP4F22 or CYP4F2 or CYP4F8 or CYP4F3.
- 0.0006065 prot_Q9HBI6 [extracellular] + pmet_HMR_1112 [endoplasmic reticulum] → 12-oxo-20-trihydroxy-LTB4 [endoplasmic reticulum] + H2O [endoplasmic reticulum] + NADP+ [endoplasmic reticulum]. (No1), encoded by CYP4F11.
- 0.00010808 prot_Q6NT55 [extracellular] + pmet_HMR_1112 [endoplasmic reticulum] → 12-oxo-20-trihydroxy-LTB4 [endoplasmic reticulum] + H2O [endoplasmic reticulum] + NADP+ [endoplasmic reticulum]. (No2), encoded by CYP4F22.
- 0.0006065 prot_P78329 [extracellular] + pmet_HMR_1112 [endoplasmic reticulum] → 12-oxo-20-trihydroxy-LTB4 [endoplasmic reticulum] + H2O [endoplasmic reticulum] + NADP+ [endoplasmic reticulum]. (No3), encoded by CYP4F2.
- 2.1786e-05 prot_P98187 [extracellular] + pmet_HMR_1112 [endoplasmic reticulum] → 12-oxo-20-trihydroxy-LTB4 [endoplasmic reticulum] + H2O [endoplasmic reticulum] + NADP+ [endoplasmic reticulum]. (No4), encoded by CYP4F8.
- 9.1075e-06 prot_Q08477 [extracellular] + pmet_HMR_1112 [endoplasmic reticulum] → 12-oxo-20-trihydroxy-LTB4 [endoplasmic reticulum] + H2O [endoplasmic reticulum] + NADP+ [endoplasmic reticulum]. (No5), encoded by CYP4F3.
- 0.00010808 prot_Q6NT55 [extracellular] + pmet_HMR_1110 [endoplasmic reticulum] → 12-oxo-20-dihydroxy-LTB4 [endoplasmic reticulum] + H2O [endoplasmic reticulum] + NADP+ [endoplasmic reticulum]. (No2), encoded by CYP4F22.
- 0.0006065 prot_P78329 [extracellular] + pmet_HMR_1110 [endoplasmic reticulum] → 12-oxo-20-dihydroxy-LTB4 [endoplasmic reticulum] + H2O [endoplasmic reticulum] + NADP+ [endoplasmic reticulum]. (No3), encoded by CYP4F2.
- 2.1786e-05 prot_P98187 [extracellular] + pmet_HMR_1110 [endoplasmic reticulum] → 12-oxo-20-dihydroxy-LTB4 [endoplasmic reticulum] + H2O [endoplasmic reticulum] + NADP+ [endoplasmic reticulum]. (No4), encoded by CYP4F8.
- 9.1075e-06 prot_Q08477 [extracellular] + pmet_HMR_1110 [endoplasmic reticulum] → 12-oxo-20-dihydroxy-LTB4 [endoplasmic reticulum] + H2O [endoplasmic reticulum] + NADP+ [endoplasmic reticulum]. (No5), encoded by CYP4F3.
- 0.00010808 prot_Q6NT55 [extracellular] + pmet_HMR_1108 [endoplasmic reticulum] → 12-oxo-20-hydroxy-LTB4 [endoplasmic reticulum] + H2O [endoplasmic reticulum] + NADP+ [endoplasmic reticulum]. (No2), encoded by CYP4F22.
- 0.0006065 prot_P78329 [extracellular] + pmet_HMR_1108 [endoplasmic reticulum] → 12-oxo-20-hydroxy-LTB4 [endoplasmic reticulum] + H2O [endoplasmic reticulum] + NADP+ [endoplasmic reticulum]. (No3), encoded by CYP4F2.
- 2.1786e-05 prot_P98187 [extracellular] + pmet_HMR_1108 [endoplasmic reticulum] → 12-oxo-20-hydroxy-LTB4 [endoplasmic reticulum] + H2O [endoplasmic reticulum] + NADP+ [endoplasmic reticulum]. (No4), encoded by CYP4F8.
- 9.1075e-06 prot_Q08477 [extracellular] + pmet_HMR_1108 [endoplasmic reticulum] → 12-oxo-20-hydroxy-LTB4 [endoplasmic reticulum] + H2O [endoplasmic reticulum] + NADP+ [endoplasmic reticulum]. (No5), encoded by CYP4F3.
- 12-keto-LTB4 + GSH → pmet_HMR_1121 in the endoplasmic reticulum. (arm), encoded by MGST1 or GSTO2 or GSTP1 or MGST2 or GSTT2 or GSTZ1 or GSTT2B or GSTM1 or GSTM5 or GSTM3 or MGST3 or PTGES or GSTO1 or HPGDS or GSTM4 or GSTA4 or GSTA3 or GSTA5 or GSTK1 or GSTM2 or GSTA1 or GSTA2.
- 2.0276e-07 prot_P10620 [extracellular] + pmet_HMR_1121 [endoplasmic reticulum] → 12-oxo-c-LTB3 [endoplasmic reticulum]. (No1), encoded by MGST1.
- 12-oxo-c-LTB3 → pmet_HMR_1121_REV in the endoplasmic reticulum. (reversible) (arm), encoded by MGST1 or GSTO2 or GSTP1 or MGST2 or GSTT2 or GSTZ1 or GSTT2B or GSTM1 or GSTM5 or GSTM3 or MGST3 or PTGES or GSTO1 or HPGDS or GSTM4 or GSTA4 or GSTA3 or GSTA5 or GSTK1 or GSTM2 or GSTA1 or GSTA2.
- 2.8935e-08 prot_P10620 [extracellular] + pmet_HMR_1121_REV [endoplasmic reticulum] → 12-keto-LTB4 [endoplasmic reticulum] + GSH [endoplasmic reticulum]. (reversible) (No1), encoded by MGST1.
- 2.8935e-08 prot_Q9H4Y5 [extracellular] + pmet_HMR_1121_REV [endoplasmic reticulum] → 12-keto-LTB4 [endoplasmic reticulum] + GSH [endoplasmic reticulum]. (reversible) (No2), encoded by GSTO2.
- 2.8935e-08 prot_P09211 [extracellular] + pmet_HMR_1121_REV [endoplasmic reticulum] → 12-keto-LTB4 [endoplasmic reticulum] + GSH [endoplasmic reticulum]. (reversible) (No3), encoded by GSTP1.
- 2.8935e-08 prot_Q99735 [extracellular] + pmet_HMR_1121_REV [endoplasmic reticulum] → 12-keto-LTB4 [endoplasmic reticulum] + GSH [endoplasmic reticulum]. (reversible) (No4), encoded by MGST2.
- 2.8935e-08 prot_O43708 [extracellular] + pmet_HMR_1121_REV [endoplasmic reticulum] → 12-keto-LTB4 [endoplasmic reticulum] + GSH [endoplasmic reticulum]. (reversible) (No5), encoded by GSTZ1.
- 2.8935e-08 prot_P0CG30 [extracellular] + pmet_HMR_1121_REV [endoplasmic reticulum] → 12-keto-LTB4 [endoplasmic reticulum] + GSH [endoplasmic reticulum]. (reversible) (No6), encoded by GSTT2B.
- 2.8935e-08 prot_P09488 [extracellular] + pmet_HMR_1121_REV [endoplasmic reticulum] → 12-keto-LTB4 [endoplasmic reticulum] + GSH [endoplasmic reticulum]. (reversible) (No7), encoded by GSTM1.
- 2.8935e-08 prot_P46439 [extracellular] + pmet_HMR_1121_REV [endoplasmic reticulum] → 12-keto-LTB4 [endoplasmic reticulum] + GSH [endoplasmic reticulum]. (reversible) (No8), encoded by GSTM5.
- 2.8935e-08 prot_P21266 [extracellular] + pmet_HMR_1121_REV [endoplasmic reticulum] → 12-keto-LTB4 [endoplasmic reticulum] + GSH [endoplasmic reticulum]. (reversible) (No9), encoded by GSTM3.
- 2.8935e-08 prot_O14880 [extracellular] + pmet_HMR_1121_REV [endoplasmic reticulum] → 12-keto-LTB4 [endoplasmic reticulum] + GSH [endoplasmic reticulum]. (reversible) (No10), encoded by MGST3.
- 3.7037e-06 prot_O14684 [extracellular] + pmet_HMR_1121_REV [endoplasmic reticulum] → 12-keto-LTB4 [endoplasmic reticulum] + GSH [endoplasmic reticulum]. (reversible) (No11), encoded by PTGES.
- 2.8935e-08 prot_P78417 [extracellular] + pmet_HMR_1121_REV [endoplasmic reticulum] → 12-keto-LTB4 [endoplasmic reticulum] + GSH [endoplasmic reticulum]. (reversible) (No12), encoded by GSTO1.
- 2.8935e-08 prot_O60760 [extracellular] + pmet_HMR_1121_REV [endoplasmic reticulum] → 12-keto-LTB4 [endoplasmic reticulum] + GSH [endoplasmic reticulum]. (reversible) (No13), encoded by HPGDS.
- 2.8935e-08 prot_Q03013 [extracellular] + pmet_HMR_1121_REV [endoplasmic reticulum] → 12-keto-LTB4 [endoplasmic reticulum] + GSH [endoplasmic reticulum]. (reversible) (No14), encoded by GSTM4.
- 2.8935e-08 prot_O15217 [extracellular] + pmet_HMR_1121_REV [endoplasmic reticulum] → 12-keto-LTB4 [endoplasmic reticulum] + GSH [endoplasmic reticulum]. (reversible) (No15), encoded by GSTA4.
- 2.8935e-08 prot_Q16772 [extracellular] + pmet_HMR_1121_REV [endoplasmic reticulum] → 12-keto-LTB4 [endoplasmic reticulum] + GSH [endoplasmic reticulum]. (reversible) (No16), encoded by GSTA3.
- 2.8935e-08 prot_Q7RTV2 [extracellular] + pmet_HMR_1121_REV [endoplasmic reticulum] → 12-keto-LTB4 [endoplasmic reticulum] + GSH [endoplasmic reticulum]. (reversible) (No17), encoded by GSTA5.
- 2.8935e-08 prot_Q9Y2Q3 [extracellular] + pmet_HMR_1121_REV [endoplasmic reticulum] → 12-keto-LTB4 [endoplasmic reticulum] + GSH [endoplasmic reticulum]. (reversible) (No18), encoded by GSTK1.
- 2.8935e-08 prot_P28161 [extracellular] + pmet_HMR_1121_REV [endoplasmic reticulum] → 12-keto-LTB4 [endoplasmic reticulum] + GSH [endoplasmic reticulum]. (reversible) (No19), encoded by GSTM2.
- 2.8935e-08 prot_P08263 [extracellular] + pmet_HMR_1121_REV [endoplasmic reticulum] → 12-keto-LTB4 [endoplasmic reticulum] + GSH [endoplasmic reticulum]. (reversible) (No20), encoded by GSTA1.
- 2.8935e-08 prot_P09210 [extracellular] + pmet_HMR_1121_REV [endoplasmic reticulum] → 12-keto-LTB4 [endoplasmic reticulum] + GSH [endoplasmic reticulum]. (reversible) (No21), encoded by GSTA2.
- 2.0276e-07 prot_Q9H4Y5 [extracellular] + pmet_HMR_1121 [endoplasmic reticulum] → 12-oxo-c-LTB3 [endoplasmic reticulum]. (No2), encoded by GSTO2.
- 2.0276e-07 prot_P09211 [extracellular] + pmet_HMR_1121 [endoplasmic reticulum] → 12-oxo-c-LTB3 [endoplasmic reticulum]. (No3), encoded by GSTP1.
- 2.0276e-07 prot_Q99735 [extracellular] + pmet_HMR_1121 [endoplasmic reticulum] → 12-oxo-c-LTB3 [endoplasmic reticulum]. (No4), encoded by MGST2.
- 2.0276e-07 prot_O43708 [extracellular] + pmet_HMR_1121 [endoplasmic reticulum] → 12-oxo-c-LTB3 [endoplasmic reticulum]. (No5), encoded by GSTZ1.
- 2.0276e-07 prot_P0CG30 [extracellular] + pmet_HMR_1121 [endoplasmic reticulum] → 12-oxo-c-LTB3 [endoplasmic reticulum]. (No6), encoded by GSTT2B.
- 2.0276e-07 prot_P09488 [extracellular] + pmet_HMR_1121 [endoplasmic reticulum] → 12-oxo-c-LTB3 [endoplasmic reticulum]. (No7), encoded by GSTM1.
- 2.0276e-07 prot_P46439 [extracellular] + pmet_HMR_1121 [endoplasmic reticulum] → 12-oxo-c-LTB3 [endoplasmic reticulum]. (No8), encoded by GSTM5.
- 2.0276e-07 prot_P21266 [extracellular] + pmet_HMR_1121 [endoplasmic reticulum] → 12-oxo-c-LTB3 [endoplasmic reticulum]. (No9), encoded by GSTM3.
- 2.0276e-07 prot_O14880 [extracellular] + pmet_HMR_1121 [endoplasmic reticulum] → 12-oxo-c-LTB3 [endoplasmic reticulum]. (No10), encoded by MGST3.
- 3.7037e-06 prot_O14684 [extracellular] + pmet_HMR_1121 [endoplasmic reticulum] → 12-oxo-c-LTB3 [endoplasmic reticulum]. (No11), encoded by PTGES.
- 2.0276e-07 prot_P78417 [extracellular] + pmet_HMR_1121 [endoplasmic reticulum] → 12-oxo-c-LTB3 [endoplasmic reticulum]. (No12), encoded by GSTO1.
- 2.0276e-07 prot_O60760 [extracellular] + pmet_HMR_1121 [endoplasmic reticulum] → 12-oxo-c-LTB3 [endoplasmic reticulum]. (No13), encoded by HPGDS.
- 2.0276e-07 prot_Q03013 [extracellular] + pmet_HMR_1121 [endoplasmic reticulum] → 12-oxo-c-LTB3 [endoplasmic reticulum]. (No14), encoded by GSTM4.
- 2.0276e-07 prot_O15217 [extracellular] + pmet_HMR_1121 [endoplasmic reticulum] → 12-oxo-c-LTB3 [endoplasmic reticulum]. (No15), encoded by GSTA4.
- 2.0276e-07 prot_Q16772 [extracellular] + pmet_HMR_1121 [endoplasmic reticulum] → 12-oxo-c-LTB3 [endoplasmic reticulum]. (No16), encoded by GSTA3.
- 2.0276e-07 prot_Q7RTV2 [extracellular] + pmet_HMR_1121 [endoplasmic reticulum] → 12-oxo-c-LTB3 [endoplasmic reticulum]. (No17), encoded by GSTA5.
- 2.0276e-07 prot_Q9Y2Q3 [extracellular] + pmet_HMR_1121 [endoplasmic reticulum] → 12-oxo-c-LTB3 [endoplasmic reticulum]. (No18), encoded by GSTK1.
- 2.0276e-07 prot_P28161 [extracellular] + pmet_HMR_1121 [endoplasmic reticulum] → 12-oxo-c-LTB3 [endoplasmic reticulum]. (No19), encoded by GSTM2.
- 2.0276e-07 prot_P08263 [extracellular] + pmet_HMR_1121 [endoplasmic reticulum] → 12-oxo-c-LTB3 [endoplasmic reticulum]. (No20), encoded by GSTA1.
- 2.0276e-07 prot_P09210 [extracellular] + pmet_HMR_1121 [endoplasmic reticulum] → 12-oxo-c-LTB3 [endoplasmic reticulum]. (No21), encoded by GSTA2.
- 1.1292e-06 prot_P16152 [extracellular] + pmet_HMR_1103 [endoplasmic reticulum] → 12-keto-LTB4 [endoplasmic reticulum] + H+ [endoplasmic reticulum] + NADH [endoplasmic reticulum]. (No2), encoded by CBR1.
- 1.1292e-06 prot_O75828 [extracellular] + pmet_HMR_1103 [endoplasmic reticulum] → 12-keto-LTB4 [endoplasmic reticulum] + H+ [endoplasmic reticulum] + NADH [endoplasmic reticulum]. (No3), encoded by CBR3.
- leukotriene B4 + NADP+ → pmet_HMR_1105 in the peroxisome. (arm), encoded by DHRS4 or CBR1 or CBR3.
- 1.1431e-06 prot_Q9BTZ2 [extracellular] + pmet_HMR_1105 [peroxisome] → 12-keto-LTB4 [peroxisome] + H+ [peroxisome] + NADPH [peroxisome]. (No1), encoded by DHRS4.
- 12-keto-LTB4 + GSH → pmet_HMR_1122 in the peroxisome. (arm), encoded by MGST1 or GSTO2 or GSTP1 or MGST2 or GSTT2 or GSTZ1 or GSTT2B or GSTM1 or GSTM5 or GSTM3 or MGST3 or PTGES or GSTO1 or HPGDS or GSTM4 or GSTA4 or GSTA3 or GSTA5 or GSTK1 or GSTM2 or GSTA1 or GSTA2.
- 2.0276e-07 prot_P10620 [extracellular] + pmet_HMR_1122 [peroxisome] → 12-oxo-c-LTB3 [peroxisome]. (No1), encoded by MGST1.
- 12-oxo-c-LTB3 → pmet_HMR_1122_REV in the peroxisome. (reversible) (arm), encoded by MGST1 or GSTO2 or GSTP1 or MGST2 or GSTT2 or GSTZ1 or GSTT2B or GSTM1 or GSTM5 or GSTM3 or MGST3 or PTGES or GSTO1 or HPGDS or GSTM4 or GSTA4 or GSTA3 or GSTA5 or GSTK1 or GSTM2 or GSTA1 or GSTA2.
- 2.8935e-08 prot_P10620 [extracellular] + pmet_HMR_1122_REV [peroxisome] → 12-keto-LTB4 [peroxisome] + GSH [peroxisome]. (reversible) (No1), encoded by MGST1.
- 12-keto-LTB4 + H+ + NADH → pmet_HMR_1230 in the peroxisome. (arm), encoded by PTGR1 or HSD17B12 or TECRL.
- 3.7037e-06 prot_Q14914 [extracellular] + pmet_HMR_1230 [peroxisome] → 10,11-dihydro-12-oxo-LTB4 [peroxisome] + NAD+ [peroxisome]. (No1), encoded by PTGR1.
- 10,11-dihydro-12-oxo-LTB4 + H+ + NADPH → pmet_HMR_1233 in the peroxisome. (arm), encoded by DHRS4 or CBR1 or CBR3.
- 1.5518e-06 prot_Q9BTZ2 [extracellular] + pmet_HMR_1233 [peroxisome] → 10,11-dihydro-LTB4 [peroxisome] + NADP+ [peroxisome]. (No1), encoded by DHRS4.
- 10,11-dihydro-LTB4 + ATP + CoA → pmet_HMR_1266_REV in the peroxisome. (reversible) (arm), encoded by ACSL4 or ACSBG1 or ACSL3 or ACSBG2 or SLC27A2 or ACSL1 or ACSL6 or ACSL5 or MEIKIN.
- 0.0095785 prot_O60488 [extracellular] + pmet_HMR_1266_REV [peroxisome] → 10,11-dihydro-LTB4-CoA [peroxisome] + AMP [peroxisome] + PPi [peroxisome]. (reversible) (No1), encoded by ACSL4.
- 10,11-dihydro-LTB4-CoA + AMP + PPi → pmet_HMR_1266 in the peroxisome. (arm), encoded by ACSL4 or ACSBG1 or ACSL3 or ACSBG2 or SLC27A2 or ACSL1 or ACSL6 or ACSL5 or MEIKIN.
- 0.00023148 prot_O60488 [extracellular] + pmet_HMR_1266 [peroxisome] → 10,11-dihydro-LTB4 [peroxisome] + ATP [peroxisome] + CoA [peroxisome]. (No1), encoded by ACSL4.
- 0.00023148 prot_Q96GR2 [extracellular] + pmet_HMR_1266 [peroxisome] → 10,11-dihydro-LTB4 [peroxisome] + ATP [peroxisome] + CoA [peroxisome]. (No2), encoded by ACSBG1.
- 0.00023148 prot_O95573 [extracellular] + pmet_HMR_1266 [peroxisome] → 10,11-dihydro-LTB4 [peroxisome] + ATP [peroxisome] + CoA [peroxisome]. (No3), encoded by ACSL3.
- 0.00023148 prot_Q5FVE4 [extracellular] + pmet_HMR_1266 [peroxisome] → 10,11-dihydro-LTB4 [peroxisome] + ATP [peroxisome] + CoA [peroxisome]. (No4), encoded by ACSBG2.
- 0.00023148 prot_O14975 [extracellular] + pmet_HMR_1266 [peroxisome] → 10,11-dihydro-LTB4 [peroxisome] + ATP [peroxisome] + CoA [peroxisome]. (No5), encoded by SLC27A2.
- 0.00023148 prot_P33121 [extracellular] + pmet_HMR_1266 [peroxisome] → 10,11-dihydro-LTB4 [peroxisome] + ATP [peroxisome] + CoA [peroxisome]. (No6), encoded by ACSL1.
- 0.00023148 prot_Q9UKU0 [extracellular] + pmet_HMR_1266 [peroxisome] → 10,11-dihydro-LTB4 [peroxisome] + ATP [peroxisome] + CoA [peroxisome]. (No7), encoded by ACSL6.
- 0.00023148 prot_Q9ULC5 [extracellular] + pmet_HMR_1266 [peroxisome] → 10,11-dihydro-LTB4 [peroxisome] + ATP [peroxisome] + CoA [peroxisome]. (No8), encoded by ACSL5.
- 0.00023148 prot_A0A087WXM9 [extracellular] + pmet_HMR_1266 [peroxisome] → 10,11-dihydro-LTB4 [peroxisome] + ATP [peroxisome] + CoA [peroxisome]. (No9), encoded by MEIKIN.
- 10,11-dihydro-LTB4-CoA + O2 → pmet_HMR_1271 in the peroxisome. (arm), encoded by ACOX3 or ACOX1.
- 12.8601 prot_O15254 [extracellular] + pmet_HMR_1271 [peroxisome] → 5(S),12(R)-dihydroxy-eicosa-2,8-trans-6,14-cis-tetraenoyl-CoA [peroxisome] + H2O2 [peroxisome]. (No1), encoded by ACOX3.
- 5(S),12(R)-dihydroxy-eicosa-2,8-trans-6,14-cis-tetraenoyl-CoA + H2O → pmet_HMR_1273 in the peroxisome. (arm), encoded by HADHA or EHHADH or ECI1 or ECI2.
- 2.3837e-06 prot_P40939 [extracellular] + pmet_HMR_1273 [peroxisome] → 3(S),5(S),12(R)-trihydroxy-eicosa-8-trans-6,14-cis-trienoyl-CoA [peroxisome]. (No1), encoded by HADHA.
- 3(S),5(S),12(R)-trihydroxy-eicosa-8-trans-6,14-cis-trienoyl-CoA + NAD+ → pmet_HMR_1275 in the peroxisome. (arm), encoded by ACAA1 or EHHADH or HSD17B4.
- 1.8769e-05 prot_P09110 [extracellular] + pmet_HMR_1275 [peroxisome] → 3-oxo-5(S),12(R)-dihydroxy-eicosa-8-trans-6,14-cis-trienoyl-CoA [peroxisome] + H+ [peroxisome] + NADH [peroxisome]. (No1), encoded by ACAA1.
- 3-oxo-5(S),12(R)-dihydroxy-eicosa-8-trans-6,14-cis-trienoyl-CoA + CoA → pmet_HMR_1277 in the peroxisome. (arm), encoded by ACAA1 or MYO5B.
- 1.8769e-05 prot_P09110 [extracellular] + pmet_HMR_1277 [peroxisome] → 3(S),10(R)-OH-octadeca-6-trans-4,12-cis-trienoyl-CoA [peroxisome] + acetyl-CoA [peroxisome]. (No1), encoded by ACAA1.
- 3(S),10(R)-OH-octadeca-6-trans-4,12-cis-trienoyl-CoA + H2O → pmet_HMR_1279 in the peroxisome. (arm), encoded by ACOT7 or ACOT2 or BAAT or ACOT4 or ACOT1 or ACOT6.
- 8.4175e-07 prot_O00154 [extracellular] + pmet_HMR_1279 [peroxisome] → 3(S),10(R)-OH-octadeca-6-trans-4,12-cis-trienoate [peroxisome] + CoA [peroxisome] + H+ [peroxisome]. (No1), encoded by ACOT7.
- 8.4175e-07 prot_P49753 [extracellular] + pmet_HMR_1279 [peroxisome] → 3(S),10(R)-OH-octadeca-6-trans-4,12-cis-trienoate [peroxisome] + CoA [peroxisome] + H+ [peroxisome]. (No2), encoded by ACOT2.
- 8.4175e-07 prot_Q14032 [extracellular] + pmet_HMR_1279 [peroxisome] → 3(S),10(R)-OH-octadeca-6-trans-4,12-cis-trienoate [peroxisome] + CoA [peroxisome] + H+ [peroxisome]. (No3), encoded by BAAT.
- 8.4175e-07 prot_Q8N9L9 [extracellular] + pmet_HMR_1279 [peroxisome] → 3(S),10(R)-OH-octadeca-6-trans-4,12-cis-trienoate [peroxisome] + CoA [peroxisome] + H+ [peroxisome]. (No4), encoded by ACOT4.
- 8.4175e-07 prot_Q86TX2 [extracellular] + pmet_HMR_1279 [peroxisome] → 3(S),10(R)-OH-octadeca-6-trans-4,12-cis-trienoate [peroxisome] + CoA [peroxisome] + H+ [peroxisome]. (No5), encoded by ACOT1.
- 1.5964e-07 prot_Q3I5F7 [extracellular] + pmet_HMR_1279 [peroxisome] → 3(S),10(R)-OH-octadeca-6-trans-4,12-cis-trienoate [peroxisome] + CoA [peroxisome] + H+ [peroxisome]. (No6), encoded by ACOT6.
- 1.8769e-05 prot_Q9ULV0 [extracellular] + pmet_HMR_1277 [peroxisome] → 3(S),10(R)-OH-octadeca-6-trans-4,12-cis-trienoyl-CoA [peroxisome] + acetyl-CoA [peroxisome]. (No2), encoded by MYO5B.
- 1.5288e-07 prot_Q08426 [extracellular] + pmet_HMR_1275 [peroxisome] → 3-oxo-5(S),12(R)-dihydroxy-eicosa-8-trans-6,14-cis-trienoyl-CoA [peroxisome] + H+ [peroxisome] + NADH [peroxisome]. (No2), encoded by EHHADH.
- 1.4172e-06 prot_P51659 [extracellular] + pmet_HMR_1275 [peroxisome] → 3-oxo-5(S),12(R)-dihydroxy-eicosa-8-trans-6,14-cis-trienoyl-CoA [peroxisome] + H+ [peroxisome] + NADH [peroxisome]. (No3), encoded by HSD17B4.
- 1.5288e-07 prot_Q08426 [extracellular] + pmet_HMR_1273 [peroxisome] → 3(S),5(S),12(R)-trihydroxy-eicosa-8-trans-6,14-cis-trienoyl-CoA [peroxisome]. (No2), encoded by EHHADH.
- 1.0175e-05 prot_P42126 [extracellular] + pmet_HMR_1273 [peroxisome] → 3(S),5(S),12(R)-trihydroxy-eicosa-8-trans-6,14-cis-trienoyl-CoA [peroxisome]. (No3), encoded by ECI1.
- 1.0175e-05 prot_O75521 [extracellular] + pmet_HMR_1273 [peroxisome] → 3(S),5(S),12(R)-trihydroxy-eicosa-8-trans-6,14-cis-trienoyl-CoA [peroxisome]. (No4), encoded by ECI2.
- 12.8601 prot_Q15067 [extracellular] + pmet_HMR_1271 [peroxisome] → 5(S),12(R)-dihydroxy-eicosa-2,8-trans-6,14-cis-tetraenoyl-CoA [peroxisome] + H2O2 [peroxisome]. (No2), encoded by ACOX1.
- 0.0095785 prot_Q96GR2 [extracellular] + pmet_HMR_1266_REV [peroxisome] → 10,11-dihydro-LTB4-CoA [peroxisome] + AMP [peroxisome] + PPi [peroxisome]. (reversible) (No2), encoded by ACSBG1.
- 0.0095785 prot_O95573 [extracellular] + pmet_HMR_1266_REV [peroxisome] → 10,11-dihydro-LTB4-CoA [peroxisome] + AMP [peroxisome] + PPi [peroxisome]. (reversible) (No3), encoded by ACSL3.
- 0.0095785 prot_Q5FVE4 [extracellular] + pmet_HMR_1266_REV [peroxisome] → 10,11-dihydro-LTB4-CoA [peroxisome] + AMP [peroxisome] + PPi [peroxisome]. (reversible) (No4), encoded by ACSBG2.
- 0.0095785 prot_O14975 [extracellular] + pmet_HMR_1266_REV [peroxisome] → 10,11-dihydro-LTB4-CoA [peroxisome] + AMP [peroxisome] + PPi [peroxisome]. (reversible) (No5), encoded by SLC27A2.
- 0.0095785 prot_P33121 [extracellular] + pmet_HMR_1266_REV [peroxisome] → 10,11-dihydro-LTB4-CoA [peroxisome] + AMP [peroxisome] + PPi [peroxisome]. (reversible) (No6), encoded by ACSL1.
- 0.0095785 prot_Q9UKU0 [extracellular] + pmet_HMR_1266_REV [peroxisome] → 10,11-dihydro-LTB4-CoA [peroxisome] + AMP [peroxisome] + PPi [peroxisome]. (reversible) (No7), encoded by ACSL6.
- 0.0095785 prot_Q9ULC5 [extracellular] + pmet_HMR_1266_REV [peroxisome] → 10,11-dihydro-LTB4-CoA [peroxisome] + AMP [peroxisome] + PPi [peroxisome]. (reversible) (No8), encoded by ACSL5.
- 0.0095785 prot_A0A087WXM9 [extracellular] + pmet_HMR_1266_REV [peroxisome] → 10,11-dihydro-LTB4-CoA [peroxisome] + AMP [peroxisome] + PPi [peroxisome]. (reversible) (No9), encoded by MEIKIN.
- 1.5518e-06 prot_P16152 [extracellular] + pmet_HMR_1233 [peroxisome] → 10,11-dihydro-LTB4 [peroxisome] + NADP+ [peroxisome]. (No2), encoded by CBR1.
- 1.5518e-06 prot_O75828 [extracellular] + pmet_HMR_1233 [peroxisome] → 10,11-dihydro-LTB4 [peroxisome] + NADP+ [peroxisome]. (No3), encoded by CBR3.
- 10,11-dihydro-12-oxo-LTB4 + H+ + NADPH → pmet_HMR_1282_REV in the peroxisome. (reversible) (arm), encoded by DHRS4 or CBR1 or CBR3.
- 1.5518e-06 prot_Q9BTZ2 [extracellular] + pmet_HMR_1282_REV [peroxisome] → 10,11-dihydro-12-epi-LTB4 [peroxisome] + NADP+ [peroxisome]. (reversible) (No1), encoded by DHRS4.
- 10,11-dihydro-12-epi-LTB4 + NADP+ → pmet_HMR_1282 in the peroxisome. (arm), encoded by DHRS4 or CBR1 or CBR3.
- 1.1431e-06 prot_Q9BTZ2 [extracellular] + pmet_HMR_1282 [peroxisome] → 10,11-dihydro-12-oxo-LTB4 [peroxisome] + H+ [peroxisome] + NADPH [peroxisome]. (No1), encoded by DHRS4.
- 1.1431e-06 prot_P16152 [extracellular] + pmet_HMR_1282 [peroxisome] → 10,11-dihydro-12-oxo-LTB4 [peroxisome] + H+ [peroxisome] + NADPH [peroxisome]. (No2), encoded by CBR1.
- 1.1431e-06 prot_O75828 [extracellular] + pmet_HMR_1282 [peroxisome] → 10,11-dihydro-12-oxo-LTB4 [peroxisome] + H+ [peroxisome] + NADPH [peroxisome]. (No3), encoded by CBR3.
- 1.5518e-06 prot_P16152 [extracellular] + pmet_HMR_1282_REV [peroxisome] → 10,11-dihydro-12-epi-LTB4 [peroxisome] + NADP+ [peroxisome]. (reversible) (No2), encoded by CBR1.
- 1.5518e-06 prot_O75828 [extracellular] + pmet_HMR_1282_REV [peroxisome] → 10,11-dihydro-12-epi-LTB4 [peroxisome] + NADP+ [peroxisome]. (reversible) (No3), encoded by CBR3.
- 4.7893e-05 prot_Q53GQ0 [extracellular] + pmet_HMR_1230 [peroxisome] → 10,11-dihydro-12-oxo-LTB4 [peroxisome] + NAD+ [peroxisome]. (No2), encoded by HSD17B12.
- 4.9603e-05 prot_Q5HYJ1 [extracellular] + pmet_HMR_1230 [peroxisome] → 10,11-dihydro-12-oxo-LTB4 [peroxisome] + NAD+ [peroxisome]. (No3), encoded by TECRL.
- 2.8935e-08 prot_Q9H4Y5 [extracellular] + pmet_HMR_1122_REV [peroxisome] → 12-keto-LTB4 [peroxisome] + GSH [peroxisome]. (reversible) (No2), encoded by GSTO2.
- 2.8935e-08 prot_P09211 [extracellular] + pmet_HMR_1122_REV [peroxisome] → 12-keto-LTB4 [peroxisome] + GSH [peroxisome]. (reversible) (No3), encoded by GSTP1.
- 2.8935e-08 prot_Q99735 [extracellular] + pmet_HMR_1122_REV [peroxisome] → 12-keto-LTB4 [peroxisome] + GSH [peroxisome]. (reversible) (No4), encoded by MGST2.
- 2.8935e-08 prot_O43708 [extracellular] + pmet_HMR_1122_REV [peroxisome] → 12-keto-LTB4 [peroxisome] + GSH [peroxisome]. (reversible) (No5), encoded by GSTZ1.
- 2.8935e-08 prot_P0CG30 [extracellular] + pmet_HMR_1122_REV [peroxisome] → 12-keto-LTB4 [peroxisome] + GSH [peroxisome]. (reversible) (No6), encoded by GSTT2B.
- 2.8935e-08 prot_P09488 [extracellular] + pmet_HMR_1122_REV [peroxisome] → 12-keto-LTB4 [peroxisome] + GSH [peroxisome]. (reversible) (No7), encoded by GSTM1.
- 2.8935e-08 prot_P46439 [extracellular] + pmet_HMR_1122_REV [peroxisome] → 12-keto-LTB4 [peroxisome] + GSH [peroxisome]. (reversible) (No8), encoded by GSTM5.
- 2.8935e-08 prot_P21266 [extracellular] + pmet_HMR_1122_REV [peroxisome] → 12-keto-LTB4 [peroxisome] + GSH [peroxisome]. (reversible) (No9), encoded by GSTM3.
- 2.8935e-08 prot_O14880 [extracellular] + pmet_HMR_1122_REV [peroxisome] → 12-keto-LTB4 [peroxisome] + GSH [peroxisome]. (reversible) (No10), encoded by MGST3.
- 3.7037e-06 prot_O14684 [extracellular] + pmet_HMR_1122_REV [peroxisome] → 12-keto-LTB4 [peroxisome] + GSH [peroxisome]. (reversible) (No11), encoded by PTGES.
- 2.8935e-08 prot_P78417 [extracellular] + pmet_HMR_1122_REV [peroxisome] → 12-keto-LTB4 [peroxisome] + GSH [peroxisome]. (reversible) (No12), encoded by GSTO1.
- 2.8935e-08 prot_O60760 [extracellular] + pmet_HMR_1122_REV [peroxisome] → 12-keto-LTB4 [peroxisome] + GSH [peroxisome]. (reversible) (No13), encoded by HPGDS.
- 2.8935e-08 prot_Q03013 [extracellular] + pmet_HMR_1122_REV [peroxisome] → 12-keto-LTB4 [peroxisome] + GSH [peroxisome]. (reversible) (No14), encoded by GSTM4.
- 2.8935e-08 prot_O15217 [extracellular] + pmet_HMR_1122_REV [peroxisome] → 12-keto-LTB4 [peroxisome] + GSH [peroxisome]. (reversible) (No15), encoded by GSTA4.
- 2.8935e-08 prot_Q16772 [extracellular] + pmet_HMR_1122_REV [peroxisome] → 12-keto-LTB4 [peroxisome] + GSH [peroxisome]. (reversible) (No16), encoded by GSTA3.
- 2.8935e-08 prot_Q7RTV2 [extracellular] + pmet_HMR_1122_REV [peroxisome] → 12-keto-LTB4 [peroxisome] + GSH [peroxisome]. (reversible) (No17), encoded by GSTA5.
- 2.8935e-08 prot_Q9Y2Q3 [extracellular] + pmet_HMR_1122_REV [peroxisome] → 12-keto-LTB4 [peroxisome] + GSH [peroxisome]. (reversible) (No18), encoded by GSTK1.
- 2.8935e-08 prot_P28161 [extracellular] + pmet_HMR_1122_REV [peroxisome] → 12-keto-LTB4 [peroxisome] + GSH [peroxisome]. (reversible) (No19), encoded by GSTM2.
- 2.8935e-08 prot_P08263 [extracellular] + pmet_HMR_1122_REV [peroxisome] → 12-keto-LTB4 [peroxisome] + GSH [peroxisome]. (reversible) (No20), encoded by GSTA1.
- 2.8935e-08 prot_P09210 [extracellular] + pmet_HMR_1122_REV [peroxisome] → 12-keto-LTB4 [peroxisome] + GSH [peroxisome]. (reversible) (No21), encoded by GSTA2.
- 12-oxo-c-LTB3 + H+ + NADPH → pmet_HMR_1125_REV in the peroxisome. (reversible) (arm), encoded by DHRS4 or CBR1 or CBR3.
- 1.5518e-06 prot_Q9BTZ2 [extracellular] + pmet_HMR_1125_REV [peroxisome] → 10,11-dihydro-12R-hydroxy-LTC4 [peroxisome] + NADP+ [peroxisome]. (reversible) (No1), encoded by DHRS4.
- 10,11-dihydro-12R-hydroxy-LTC4 + NADP+ → pmet_HMR_1125 in the peroxisome. (arm), encoded by DHRS4 or CBR1 or CBR3.
- 1.1431e-06 prot_Q9BTZ2 [extracellular] + pmet_HMR_1125 [peroxisome] → 12-oxo-c-LTB3 [peroxisome] + H+ [peroxisome] + NADPH [peroxisome]. (No1), encoded by DHRS4.
- 1.1431e-06 prot_P16152 [extracellular] + pmet_HMR_1125 [peroxisome] → 12-oxo-c-LTB3 [peroxisome] + H+ [peroxisome] + NADPH [peroxisome]. (No2), encoded by CBR1.
- 1.1431e-06 prot_O75828 [extracellular] + pmet_HMR_1125 [peroxisome] → 12-oxo-c-LTB3 [peroxisome] + H+ [peroxisome] + NADPH [peroxisome]. (No3), encoded by CBR3.
- 1.5518e-06 prot_P16152 [extracellular] + pmet_HMR_1125_REV [peroxisome] → 10,11-dihydro-12R-hydroxy-LTC4 [peroxisome] + NADP+ [peroxisome]. (reversible) (No2), encoded by CBR1.
- 1.5518e-06 prot_O75828 [extracellular] + pmet_HMR_1125_REV [peroxisome] → 10,11-dihydro-12R-hydroxy-LTC4 [peroxisome] + NADP+ [peroxisome]. (reversible) (No3), encoded by CBR3.
- 2.0276e-07 prot_Q9H4Y5 [extracellular] + pmet_HMR_1122 [peroxisome] → 12-oxo-c-LTB3 [peroxisome]. (No2), encoded by GSTO2.
- 2.0276e-07 prot_P09211 [extracellular] + pmet_HMR_1122 [peroxisome] → 12-oxo-c-LTB3 [peroxisome]. (No3), encoded by GSTP1.
- 2.0276e-07 prot_Q99735 [extracellular] + pmet_HMR_1122 [peroxisome] → 12-oxo-c-LTB3 [peroxisome]. (No4), encoded by MGST2.
- 2.0276e-07 prot_O43708 [extracellular] + pmet_HMR_1122 [peroxisome] → 12-oxo-c-LTB3 [peroxisome]. (No5), encoded by GSTZ1.
- 2.0276e-07 prot_P0CG30 [extracellular] + pmet_HMR_1122 [peroxisome] → 12-oxo-c-LTB3 [peroxisome]. (No6), encoded by GSTT2B.
- 2.0276e-07 prot_P09488 [extracellular] + pmet_HMR_1122 [peroxisome] → 12-oxo-c-LTB3 [peroxisome]. (No7), encoded by GSTM1.
- 2.0276e-07 prot_P46439 [extracellular] + pmet_HMR_1122 [peroxisome] → 12-oxo-c-LTB3 [peroxisome]. (No8), encoded by GSTM5.
- 2.0276e-07 prot_P21266 [extracellular] + pmet_HMR_1122 [peroxisome] → 12-oxo-c-LTB3 [peroxisome]. (No9), encoded by GSTM3.
- 2.0276e-07 prot_O14880 [extracellular] + pmet_HMR_1122 [peroxisome] → 12-oxo-c-LTB3 [peroxisome]. (No10), encoded by MGST3.
- 3.7037e-06 prot_O14684 [extracellular] + pmet_HMR_1122 [peroxisome] → 12-oxo-c-LTB3 [peroxisome]. (No11), encoded by PTGES.
- 2.0276e-07 prot_P78417 [extracellular] + pmet_HMR_1122 [peroxisome] → 12-oxo-c-LTB3 [peroxisome]. (No12), encoded by GSTO1.
- 2.0276e-07 prot_O60760 [extracellular] + pmet_HMR_1122 [peroxisome] → 12-oxo-c-LTB3 [peroxisome]. (No13), encoded by HPGDS.
- 2.0276e-07 prot_Q03013 [extracellular] + pmet_HMR_1122 [peroxisome] → 12-oxo-c-LTB3 [peroxisome]. (No14), encoded by GSTM4.
- 2.0276e-07 prot_O15217 [extracellular] + pmet_HMR_1122 [peroxisome] → 12-oxo-c-LTB3 [peroxisome]. (No15), encoded by GSTA4.
- 2.0276e-07 prot_Q16772 [extracellular] + pmet_HMR_1122 [peroxisome] → 12-oxo-c-LTB3 [peroxisome]. (No16), encoded by GSTA3.
- 2.0276e-07 prot_Q7RTV2 [extracellular] + pmet_HMR_1122 [peroxisome] → 12-oxo-c-LTB3 [peroxisome]. (No17), encoded by GSTA5.
- 2.0276e-07 prot_Q9Y2Q3 [extracellular] + pmet_HMR_1122 [peroxisome] → 12-oxo-c-LTB3 [peroxisome]. (No18), encoded by GSTK1.
- 2.0276e-07 prot_P28161 [extracellular] + pmet_HMR_1122 [peroxisome] → 12-oxo-c-LTB3 [peroxisome]. (No19), encoded by GSTM2.
- 2.0276e-07 prot_P08263 [extracellular] + pmet_HMR_1122 [peroxisome] → 12-oxo-c-LTB3 [peroxisome]. (No20), encoded by GSTA1.
- 2.0276e-07 prot_P09210 [extracellular] + pmet_HMR_1122 [peroxisome] → 12-oxo-c-LTB3 [peroxisome]. (No21), encoded by GSTA2.
- 1.1431e-06 prot_P16152 [extracellular] + pmet_HMR_1105 [peroxisome] → 12-keto-LTB4 [peroxisome] + H+ [peroxisome] + NADPH [peroxisome]. (No2), encoded by CBR1.
- 1.1431e-06 prot_O75828 [extracellular] + pmet_HMR_1105 [peroxisome] → 12-keto-LTB4 [peroxisome] + H+ [peroxisome] + NADPH [peroxisome]. (No3), encoded by CBR3.
- leukotriene B4 + NAD+ → pmet_HMR_1106 in the peroxisome. (arm), encoded by DHRS4 or CBR1 or CBR3.
- 1.1292e-06 prot_Q9BTZ2 [extracellular] + pmet_HMR_1106 [peroxisome] → 12-keto-LTB4 [peroxisome] + H+ [peroxisome] + NADH [peroxisome]. (No1), encoded by DHRS4.
- 1.1292e-06 prot_P16152 [extracellular] + pmet_HMR_1106 [peroxisome] → 12-keto-LTB4 [peroxisome] + H+ [peroxisome] + NADH [peroxisome]. (No2), encoded by CBR1.
- 1.1292e-06 prot_O75828 [extracellular] + pmet_HMR_1106 [peroxisome] → 12-keto-LTB4 [peroxisome] + H+ [peroxisome] + NADH [peroxisome]. (No3), encoded by CBR3.
- H+ + leukotriene B4 + NADPH + O2 → pmet_HMR_1127 in the mitochondria. (arm), encoded by CYP4F11 or CYP4F22 or CYP4F2 or CYP4F8 or CYP4F3.
- 0.0006065 prot_Q9HBI6 [extracellular] + pmet_HMR_1127 [mitochondria] → 20-OH-LTB4 [mitochondria] + H2O [mitochondria] + NADP+ [mitochondria]. (No1), encoded by CYP4F11.
- 20-OH-LTB4 + NAD+ → pmet_HMR_1130 in the mitochondria. (arm), encoded by ADHFE1 or ADH6 or ADH1A or ADH7 or ADH1B or ADH5 or ADH4 or ADH1C.
- 0.0064977 prot_Q8IWW8 [extracellular] + pmet_HMR_1130 [mitochondria] → 20-oxo-LTB4 [mitochondria] + H+ [mitochondria] + NADH [mitochondria]. (No1), encoded by ADHFE1.
- 20-oxo-LTB4 + H+ + NADH → pmet_HMR_1130_REV in the mitochondria. (reversible) (arm), encoded by ADHFE1 or ADH6 or ADH1A or ADH7 or ADH1B or ADH5 or ADH4 or ADH1C.

Subsystem: Leukotriene metabolism